Tryptophan metabolism in an organism or community that the file does not name
Subsystem of Model Exported from COBRA Toolbox (emilpaulitz/PCM), a genome-scale metabolic model of an organism or community that the file does not name. It holds 15 reactions and 13 genes.

1. rxn01931
   3-Hydroxyanthranilate -> 2-Aminophenol + CO2, carbon dioxide  (chloroplast)
   Genes: ATShahdara_CG10120
   Note: Imported from aragem model, gpr from Uniprot

2. acetyl-CoA:aralkylamine N-acetyltransferase
   [FA0705] CoA 2:0 [Acetyl coenzyme A] + Serotonin -> N-Acetylserotonin + CoA  (chloroplast)
   Genes: ATShahdara_1G38590
   Note: Imported from aragem model, gpr from Uniprot

3. serotonin O-methyltransferase
   5-Methyltetrahydrofolate + Serotonin -> 2 H+, proton + 5,6,7,8-Tetrahydrofolate + 5-Methoxytryptamine  (chloroplast)
   Genes: ATShahdara_1G57810
   Note: Imported from aragem model, gpr from Uniprot

4. 2-oxoadipate dehydrogenase complex
   3 H+, proton + 2-Oxoadipate + CoA + NAD+ -> NADH + Glutaryl-CoA + CO2, carbon dioxide  (chloroplast)
   Genes: ATShahdara_1G21710
   Note: Imported from aragem model, gpr from Uniprot

5. 2-oxoadipate dehydrogenase complex
   3 H+, proton + 2-Oxoadipate + CoA + NAD+ -> NADH + Glutaryl-CoA + CO2, carbon dioxide  (chloroplast)
   Genes: ATShahdara_1G25020
   Note: Imported from aragem model, gpr from Uniprot

6. 2-oxoadipate dehydrogenase complex
   3 H+, proton + 2-Oxoadipate + CoA + NAD+ -> NADH + Glutaryl-CoA + CO2, carbon dioxide  (chloroplast)
   Genes: ATShahdara_1G42030
   Note: Imported from aragem model, gpr from Uniprot

7. 2-oxoadipate dehydrogenase complex
   3 H+, proton + 2-Oxoadipate + CoA + NAD+ -> NADH + Glutaryl-CoA + CO2, carbon dioxide  (chloroplast)
   Genes: ATShahdara_1G52600
   Note: Imported from aragem model, gpr from Uniprot

8. 2-oxoadipate dehydrogenase complex
   3 H+, proton + 2-Oxoadipate + CoA + NAD+ -> NADH + Glutaryl-CoA + CO2, carbon dioxide  (chloroplast)
   Genes: ATShahdara_1G71490
   Note: Imported from aragem model, gpr from Uniprot

9. 2-oxoadipate dehydrogenase complex
   3 H+, proton + 2-Oxoadipate + CoA + NAD+ -> NADH + Glutaryl-CoA + CO2, carbon dioxide  (chloroplast)
   Genes: ATShahdara_3G21760
   Note: Imported from aragem model, gpr from Uniprot

10. 2-oxoadipate dehydrogenase complex
   3 H+, proton + 2-Oxoadipate + CoA + NAD+ -> NADH + Glutaryl-CoA + CO2, carbon dioxide  (chloroplast)
   Genes: ATShahdara_3G35800
   Note: Imported from aragem model, gpr from Uniprot

11. 2-oxoadipate dehydrogenase complex
   3 H+, proton + 2-Oxoadipate + CoA + NAD+ -> NADH + Glutaryl-CoA + CO2, carbon dioxide  (chloroplast)
   Genes: ATShahdara_3G52320
   Note: Imported from aragem model, gpr from Uniprot

12. indole-3-acetamide amidohydrolase
   H2O, water + H+, proton + (Indol-3-yl)acetamide -> Indole-3-acetate + Ammonia  (chloroplast)
   Note: Evidence and GPR from Uniprot or BRENDA

13. serotonin O-methyltransferase
   5-Methyltetrahydrofolate + Serotonin -> 2 H+, proton + 5,6,7,8-Tetrahydrofolate + 5-Methoxytryptamine  (chloroplast)
   Genes: ATShahdara_3G58610
   Note: Imported from aragem model, gpr from Uniprot

14. serotonin O-methyltransferase
   5-Methyltetrahydrofolate + Serotonin -> 2 H+, proton + 5,6,7,8-Tetrahydrofolate + 5-Methoxytryptamine  (chloroplast)
   Genes: ATShahdara_5G28470
   Note: Imported from aragem model, gpr from Uniprot

15. 5-hydroxyindoleacetaldehyde:oxygen oxidoreductase
   H2O, water + O2, oxygen + 5-Hydroxyindoleacetaldehyde -> Hydrogen peroxide + 5-Hydroxyindoleacetate  (chloroplast)
   Note: Evidence and GPR from Uniprot or BRENDA

Genes: ATShahdara_1G21710, ATShahdara_1G25020, ATShahdara_1G42030, ATShahdara_1G52600, ATShahdara_1G71490, ATShahdara_3G21760, ATShahdara_3G35800, ATShahdara_3G52320, ATShahdara_CG10120, ATShahdara_1G38590, ATShahdara_1G57810, ATShahdara_3G58610, ATShahdara_5G28470